Penicillin and cephalosporin biosynthesis in Xanthomonas campestris pv. campestris (strain ATCC 33913 / NCPPB 528 / LMG 568)
Subsystem of Path2Models BMID000000141960, a genome-scale metabolic model of Xanthomonas campestris pv. campestris (strain ATCC 33913 / NCPPB 528 / LMG 568). It holds 4 reactions and 9 genes.
The model assigns no subsystems; reactions are grouped by the KEGG pathway of their KEGG reaction, so a group may be only a fragment of its pathway. Arrows are two-way because the pipeline did not curate directions.

- H2O + penicillin <-> 6-aminopenicillanic acid zwitterion + fatty acid anion in the intracellular. Penicillin amidohydrolase (EC 3.5.1.11), encoded by XCC1392 or MetaCyc_GIXZ_1390_MONOMER. KEGG R02170.
- H2O + penicillin <-> penicilloic acid in the intracellular. Penicillin hydrolase (EC 3.5.2.6), encoded by XCC2636 or XCC2873 or XCC3039. KEGG R06363.
- isopenicillin N(1-) <-> penicillin N(1-) in the intracellular. R04147 (EC 5.1.1.17), encoded by XCC1212 or MetaCyc_GIXZ_398_MONOMER or MetaCyc_GIXZ_1211_MONOMER. KEGG R04147.
- H2O + (7R)-7-(4-carboxylatobutanamido)cephalosporanate <-> glutarate(2-) + (7R)-7-aminocephalosporanate in the intracellular. (7R)-7-(4-carboxybutanamido)cephalosporanate amidohydrolase (EC 3.5.1.93), encoded by MetaCyc_GIXZ_2235_MONOMER. KEGG R07402.

Genes: XCC1392, MetaCyc_GIXZ_1390_MONOMER, XCC2636, XCC2873, XCC3039, XCC1212, MetaCyc_GIXZ_398_MONOMER, MetaCyc_GIXZ_1211_MONOMER, MetaCyc_GIXZ_2235_MONOMER